39496.16 (emmamglass/ProbioticsAndWomensHealth): Aminobenzoate degradation
Organism: Eubacterium ventriosum
4 reactions and 5 genes.
The model file names no subsystems; reactions are grouped by the subsystem or pathway that their identifiers have in BiGG, VMH, KEGG or MetaCyc, so a group may be only a fragment of its pathway.
Identifiers like rdi:CMV14_14525 are KEGG genes, often of other species, which seem to stand in for this genome's matching genes.

- 4-Hydroxy-5-methoxy-1,3-benzenedicarboxylate + H+ → Vanillate + CO2 in the cytosol. 5-carboxyvanillate 5-carboxy-lyase (vanillate-forming), encoded by rdi:CMV14_14525.
- Vanillin + H2O + NAD ⇌ NADH + 2 H+ + Vanillate in the cytosol. vanillin:NAD oxidoreductase (EC 1.2.1.67), encoded by pstg:E8M01_18255.
- Benzamide + H2O → Benzoate + NH3 in the cytosol. Acylamide aminohydrolase (EC 3.5.1.4), encoded by lagg:B0E33_10030 or vei:Veis_0353.
- Benzoyl phosphate + H2O → Phosphate + H+ + Benzoate in the cytosol. Benzoyl phosphate phosphohydrolase (EC 3.6.1.7), encoded by cbol:CGC65_11605.

Genes: rdi:CMV14_14525, lagg:B0E33_10030, vei:Veis_0353, pstg:E8M01_18255, cbol:CGC65_11605